filtered-Reactions.tbl (DriesClose/Validation-PaRMMoSaHN): NAD biosynthesis from 2-amino-3-carboxymuconate semialdehyde
Organism: an organism or community that the file does not name
3 reactions and 3 genes.

1. deamido-NAD+:ammonia ligase (AMP-forming), EC 6.3.5.1
   NH3 + ATP + Deamido-NAD => 2 H+ + NAD + AMP + PPi  (cytosol)
   Genes: BPNJPA_10820

2. Deamido-NAD+:L-glutamine amido-ligase (AMP-forming), EC 6.3.5.1
   H2O + ATP + L-Glutamine + Deamido-NAD => 2 H+ + NAD + L-Glutamate + AMP + PPi  (cytosol)
   Genes: BPNJPA_10820

3. Nicotinate-nucleotide:pyrophosphate phosphoribosyltransferase (carboxylating), EC 2.4.2.19
   H+ + PRPP + Quinolinate => CO2 + PPi + Nicotinate ribonucleotide  (cytosol)
   Genes: BPNJPA_15105 or BPNJPA_15110

Genes: BPNJPA_10820, BPNJPA_15105, BPNJPA_15110